Carnobacterium_maltaromaticum_S44_bc39__testmultiplegenomes.RAST.fbamodel (TheMEMOLab/SalmonMicrobialGenomeAtlas_SMGA): Reactions with no subsystem (part 3 of 3)
Organism: Carnobacterium maltaromaticum
266 reactions and 310 genes.

172. dTDP-6-deoxy-L-mannose:NADP+ 4-oxidoreductase, EC 1.1.1.133
   NADP + GDP-L-rhamnose ⇌ NADPH + H+ + GDP-4-oxo-L-rhamnose  (cytosol_0)
   Genes: Carnobacterium_maltaromaticum_S44_bc39__testmultiplegenomes.RAST.CDS.3134

173. D-Mannitol-1-phosphate:NAD+ 5-oxidoreductase, EC 1.1.1.17
   NAD + D-mannitol-1-phosphate ⇌ NADH + H+ + D-fructose-6-phosphate  (cytosol_0)
   Genes: Carnobacterium_maltaromaticum_S44_bc39__testmultiplegenomes.RAST.CDS.2120 or Carnobacterium_maltaromaticum_S44_bc39__testmultiplegenomes.RAST.CDS.2119

174. D glucose 6 phosphate aldose ketose isomerase, EC 5.3.1.9
   D-glucose-6-phosphate ⇌ D-fructose-6-phosphate  (cytosol_0)
   Genes: Carnobacterium_maltaromaticum_S44_bc39__testmultiplegenomes.RAST.CDS.1248

175. D mannose 6 phosphate aldose ketose isomerase, EC 5.3.1.8
   D-mannose-6-phosphate ⇌ D-fructose-6-phosphate  (cytosol_0)
   Genes: Carnobacterium_maltaromaticum_S44_bc39__testmultiplegenomes.RAST.CDS.947

176. N-Acetyl-D-glucosamine(anhydrous)N-Acetylmuramyl-tripeptide amidase
   H2O + N-Acetyl-D-glucosamine(anhydrous)N-Acetylmuramyl-tripeptide ⇌ L-alanine-D-glutamate-meso-2,6-diaminoheptanedioate + N-Acetyl-D-glucosamine(anhydrous)N-Acetylmuramic acid  (cytosol_0)
   Genes: Carnobacterium_maltaromaticum_S44_bc39__testmultiplegenomes.RAST.CDS.3708 or Carnobacterium_maltaromaticum_S44_bc39__testmultiplegenomes.RAST.CDS.2105 or Carnobacterium_maltaromaticum_S44_bc39__testmultiplegenomes.RAST.CDS.1023 or Carnobacterium_maltaromaticum_S44_bc39__testmultiplegenomes.RAST.CDS.809 or Carnobacterium_maltaromaticum_S44_bc39__testmultiplegenomes.RAST.CDS.3149

177. anhydrous-N-Acetylmuramyl-tripeptide amidase
   H2O + 1,6-anhydrous-N-Acetylmuramyl-tripeptide ⇌ L-alanine-D-glutamate-meso-2,6-diaminoheptanedioate + 1,6-anhydrous-N-Acetylmuramate  (cytosol_0)
   Genes: Carnobacterium_maltaromaticum_S44_bc39__testmultiplegenomes.RAST.CDS.3149 or Carnobacterium_maltaromaticum_S44_bc39__testmultiplegenomes.RAST.CDS.809 or Carnobacterium_maltaromaticum_S44_bc39__testmultiplegenomes.RAST.CDS.2105 or Carnobacterium_maltaromaticum_S44_bc39__testmultiplegenomes.RAST.CDS.1023 or Carnobacterium_maltaromaticum_S44_bc39__testmultiplegenomes.RAST.CDS.3708

178. 1,6-anhydrous-N-Acetylmuramate kinase
   H2O + ATP + 1,6-anhydrous-N-Acetylmuramate → ADP + MurNAc 6-phosphate  (cytosol_0)
   Genes: Carnobacterium_maltaromaticum_S44_bc39__testmultiplegenomes.RAST.CDS.797

179. anhydrous-N-Acetylmuramyl-tetrapeptide amidase
   H2O + 1,6-anhydrous-N-Acetylmuramyl-tetrapeptide ⇌ L-alanine-D-glutamate-meso-2,6-diaminoheptanedioate-D-alanine + 1,6-anhydrous-N-Acetylmuramate  (cytosol_0)
   Genes: Carnobacterium_maltaromaticum_S44_bc39__testmultiplegenomes.RAST.CDS.1023 or Carnobacterium_maltaromaticum_S44_bc39__testmultiplegenomes.RAST.CDS.2105 or Carnobacterium_maltaromaticum_S44_bc39__testmultiplegenomes.RAST.CDS.3708 or Carnobacterium_maltaromaticum_S44_bc39__testmultiplegenomes.RAST.CDS.3149 or Carnobacterium_maltaromaticum_S44_bc39__testmultiplegenomes.RAST.CDS.809

180. isohexadecanoyl-Diacylglycerol kinase, EC 2.7.1.107
   ATP + 1,2-Diisohexadecanoyl-sn-glycerol → ADP + 1,2-diisohexadecanoyl-sn-glycerol 3-phosphate  (cytosol_0)
   Genes: Carnobacterium_maltaromaticum_S44_bc39__testmultiplegenomes.RAST.CDS.2070

181. isohexadecanoyl-phosphatidate cytidylyltransferase, EC 2.7.7.41
   CTP + 1,2-diisohexadecanoyl-sn-glycerol 3-phosphate → PPi + H+ + CDP-1,2-diisohexadecanoylglycerol  (cytosol_0)
   Genes: Carnobacterium_maltaromaticum_S44_bc39__testmultiplegenomes.RAST.CDS.2249

182. Lysophospholipase L2 (2-acylglycerophosphoglycerol, n-C14:1), EC 3.1.1.5
   H2O + 2-Acyl-sn-glycero-3-phosphoglycerol tetradec-7-enoyl → H+ + Glycerophosphoglycerol + tetradecenoate  (cytosol_0)
   Genes: Carnobacterium_maltaromaticum_S44_bc39__testmultiplegenomes.RAST.CDS.105

183. diacylglycerol kinase (n-C18:0), EC 2.7.1.107
   ATP + 1,2-Diacyl-sn-glycerol dioctadecanoyl → ADP + 1,2-dioctadecanoyl-sn-glycerol 3-phosphate  (cytosol_0)
   Genes: Carnobacterium_maltaromaticum_S44_bc39__testmultiplegenomes.RAST.CDS.2070

184. CDP-diacylglycerol synthetase (n-C18:0), EC 2.7.7.41
   CTP + 1,2-dioctadecanoyl-sn-glycerol 3-phosphate → PPi + H+ + CDP-1,2-dioctadecanoylglycerol  (cytosol_0)
   Genes: Carnobacterium_maltaromaticum_S44_bc39__testmultiplegenomes.RAST.CDS.2249

185. NADH:hydrogen-peroxide oxidoreductase, EC 1.11.1.1
   NADH + H2O2 + H+ → 2 H2O + NAD  (cytosol_0)
   Genes: Carnobacterium_maltaromaticum_S44_bc39__testmultiplegenomes.RAST.CDS.77 or Carnobacterium_maltaromaticum_S44_bc39__testmultiplegenomes.RAST.CDS.3574 or Carnobacterium_maltaromaticum_S44_bc39__testmultiplegenomes.RAST.CDS.3573

186. 3-Phospho-D-glyceroyl phosphate phosphohydrolase, EC 3.6.1.7
   H2O + 1,3-Bisphospho-D-glycerate → Phosphate + H+ + 3-Phosphoglycerate  (cytosol_0)
   Genes: Carnobacterium_maltaromaticum_S44_bc39__testmultiplegenomes.RAST.CDS.2491

187. ATP:D-fructose 6-phosphotransferase, EC 2.7.1.1, 2.7.1.4
   ATP + D-Fructose → ADP + H+ + D-fructose-6-phosphate  (cytosol_0)
   Genes: Carnobacterium_maltaromaticum_S44_bc39__testmultiplegenomes.RAST.CDS.4202 or Carnobacterium_maltaromaticum_S44_bc39__testmultiplegenomes.RAST.CDS.1244 or Carnobacterium_maltaromaticum_S44_bc39__testmultiplegenomes.RAST.CDS.4201

188. Arbutin 6-phosphate glucohydrolase, EC 3.2.1.86
   H2O + Arbutin-6P ⇌ D-glucose-6-phosphate + Quinol  (cytosol_0)
   Genes: Carnobacterium_maltaromaticum_S44_bc39__testmultiplegenomes.RAST.CDS.2624 or Carnobacterium_maltaromaticum_S44_bc39__testmultiplegenomes.RAST.CDS.758 or Carnobacterium_maltaromaticum_S44_bc39__testmultiplegenomes.RAST.CDS.681 or Carnobacterium_maltaromaticum_S44_bc39__testmultiplegenomes.RAST.CDS.4110 or Carnobacterium_maltaromaticum_S44_bc39__testmultiplegenomes.RAST.CDS.236 or Carnobacterium_maltaromaticum_S44_bc39__testmultiplegenomes.RAST.CDS.2790 or Carnobacterium_maltaromaticum_S44_bc39__testmultiplegenomes.RAST.CDS.887 or Carnobacterium_maltaromaticum_S44_bc39__testmultiplegenomes.RAST.CDS.3818 or Carnobacterium_maltaromaticum_S44_bc39__testmultiplegenomes.RAST.CDS.3451 or Carnobacterium_maltaromaticum_S44_bc39__testmultiplegenomes.RAST.CDS.156 or Carnobacterium_maltaromaticum_S44_bc39__testmultiplegenomes.RAST.CDS.286 or Carnobacterium_maltaromaticum_S44_bc39__testmultiplegenomes.RAST.CDS.3607 or Carnobacterium_maltaromaticum_S44_bc39__testmultiplegenomes.RAST.CDS.3606 or Carnobacterium_maltaromaticum_S44_bc39__testmultiplegenomes.RAST.CDS.285 or Carnobacterium_maltaromaticum_S44_bc39__testmultiplegenomes.RAST.CDS.169 or Carnobacterium_maltaromaticum_S44_bc39__testmultiplegenomes.RAST.CDS.3477 or Carnobacterium_maltaromaticum_S44_bc39__testmultiplegenomes.RAST.CDS.3476 or Carnobacterium_maltaromaticum_S44_bc39__testmultiplegenomes.RAST.CDS.1126 or Carnobacterium_maltaromaticum_S44_bc39__testmultiplegenomes.RAST.CDS.3341 or Carnobacterium_maltaromaticum_S44_bc39__testmultiplegenomes.RAST.CDS.1065 or Carnobacterium_maltaromaticum_S44_bc39__testmultiplegenomes.RAST.CDS.3817 or Carnobacterium_maltaromaticum_S44_bc39__testmultiplegenomes.RAST.CDS.1187 or Carnobacterium_maltaromaticum_S44_bc39__testmultiplegenomes.RAST.CDS.2623

189. 6 phospho beta glucosidase
   H2O + Salicin-6P → D-glucose-6-phosphate + Saligenin  (cytosol_0)
   Genes: Carnobacterium_maltaromaticum_S44_bc39__testmultiplegenomes.RAST.CDS.286 or Carnobacterium_maltaromaticum_S44_bc39__testmultiplegenomes.RAST.CDS.3607 or Carnobacterium_maltaromaticum_S44_bc39__testmultiplegenomes.RAST.CDS.3451 or Carnobacterium_maltaromaticum_S44_bc39__testmultiplegenomes.RAST.CDS.156 or Carnobacterium_maltaromaticum_S44_bc39__testmultiplegenomes.RAST.CDS.4110 or Carnobacterium_maltaromaticum_S44_bc39__testmultiplegenomes.RAST.CDS.236 or Carnobacterium_maltaromaticum_S44_bc39__testmultiplegenomes.RAST.CDS.887 or Carnobacterium_maltaromaticum_S44_bc39__testmultiplegenomes.RAST.CDS.2790 or Carnobacterium_maltaromaticum_S44_bc39__testmultiplegenomes.RAST.CDS.3818 or Carnobacterium_maltaromaticum_S44_bc39__testmultiplegenomes.RAST.CDS.2624 or Carnobacterium_maltaromaticum_S44_bc39__testmultiplegenomes.RAST.CDS.758 or Carnobacterium_maltaromaticum_S44_bc39__testmultiplegenomes.RAST.CDS.681 or Carnobacterium_maltaromaticum_S44_bc39__testmultiplegenomes.RAST.CDS.2623 or Carnobacterium_maltaromaticum_S44_bc39__testmultiplegenomes.RAST.CDS.1065 or Carnobacterium_maltaromaticum_S44_bc39__testmultiplegenomes.RAST.CDS.3817 or Carnobacterium_maltaromaticum_S44_bc39__testmultiplegenomes.RAST.CDS.1187 or Carnobacterium_maltaromaticum_S44_bc39__testmultiplegenomes.RAST.CDS.3477 or Carnobacterium_maltaromaticum_S44_bc39__testmultiplegenomes.RAST.CDS.169 or Carnobacterium_maltaromaticum_S44_bc39__testmultiplegenomes.RAST.CDS.1126 or Carnobacterium_maltaromaticum_S44_bc39__testmultiplegenomes.RAST.CDS.3476 or Carnobacterium_maltaromaticum_S44_bc39__testmultiplegenomes.RAST.CDS.3341 or Carnobacterium_maltaromaticum_S44_bc39__testmultiplegenomes.RAST.CDS.3606 or Carnobacterium_maltaromaticum_S44_bc39__testmultiplegenomes.RAST.CDS.285

190. isoheptadecanoyl-Diacylglycerol kinase, EC 2.7.1.107
   ATP + 1,2-Diisoheptadecanoyl-sn-glycerol ⇌ ADP + 1,2-diisoheptadecanoyl-sn-glycerol 3-phosphate  (cytosol_0)
   Genes: Carnobacterium_maltaromaticum_S44_bc39__testmultiplegenomes.RAST.CDS.2070

191. isoheptadecanoyl-phosphatidate cytidylyltransferase, EC 2.7.7.41
   CTP + 1,2-diisoheptadecanoyl-sn-glycerol 3-phosphate → PPi + H+ + CDP-1,2-diisoheptadecanoylglycerol  (cytosol_0)
   Genes: Carnobacterium_maltaromaticum_S44_bc39__testmultiplegenomes.RAST.CDS.2249

192. 3-hydroxyacyl-[acyl-carrier-protein] dehydratase (n-C18:0), EC 4.2.1.61
   R-3-Hydroxyoctadecanoyl-acyl-carrierprotein- ⇌ H2O + trans-octadec-2-enoyl-[acyl-carrier protein]  (cytosol_0)
   Genes: Carnobacterium_maltaromaticum_S44_bc39__testmultiplegenomes.RAST.CDS.2364

193. enoyl-[acyl-carrier-protein] reductase (NADH) (n-C18:0), EC 1.3.1.9
   NADH + H+ + trans-octadec-2-enoyl-[acyl-carrier protein] ⇌ NAD + Octadecanoyl-ACP  (cytosol_0)
   Genes: (Carnobacterium_maltaromaticum_S44_bc39__testmultiplegenomes.RAST.CDS.2373 or Carnobacterium_maltaromaticum_S44_bc39__testmultiplegenomes.RAST.CDS.1047) or Carnobacterium_maltaromaticum_S44_bc39__testmultiplegenomes.RAST.CDS.2781

194. teichuronic acid (n=45), unlinked, GalNAc-GlcA repeated
   45 UDPglucuronate + 45 UDP-N-acetyl-D-galactosamine ⇌ 45 UDP + 45 UMP + teichuronic acid (GlcA + GalNac, 45 repeating unit)  (cytosol_0)
   Genes: Carnobacterium_maltaromaticum_S44_bc39__testmultiplegenomes.RAST.CDS.3526 and Carnobacterium_maltaromaticum_S44_bc39__testmultiplegenomes.RAST.CDS.3528

195. 10-methyl-3-hydroxy-dodecanoyl-ACP hydro-lyase, EC 4.2.1.0
   10-methyl-3-hydroxy-dodecanoyl-ACP ⇌ H2O + 10-methyl-trans-dodec-2-enoyl-ACP  (cytosol_0)
   Genes: Carnobacterium_maltaromaticum_S44_bc39__testmultiplegenomes.RAST.CDS.2364

196. 10-methyl-trans-dodec-2-enoyl-ACP:NAD+ oxidoreductase (A-specific), EC 1.3.1.0
   NADH + H+ + 10-methyl-trans-dodec-2-enoyl-ACP → NAD + 10-methyl-dodecanoyl-ACP  (cytosol_0)
   Genes: Carnobacterium_maltaromaticum_S44_bc39__testmultiplegenomes.RAST.CDS.2781

197. 3-Oxooctodecanoyl-ACP:malonyl-[acyl-carrier-protein] C-acyltransferase (decarboxylating), EC 2.3.1.0
   hexadecanoyl-acp + Malonyl-acyl-carrierprotein- → CO2 + ACP + 3-Oxooctodecanoyl-ACP  (cytosol_0)
   Genes: Carnobacterium_maltaromaticum_S44_bc39__testmultiplegenomes.RAST.CDS.2366 or Carnobacterium_maltaromaticum_S44_bc39__testmultiplegenomes.RAST.CDS.2367

198. 3-Hydroxyoctodecanoyl-ACP:NADP+ oxidoreductase, EC 1.1.1.0
   NADPH + H+ + 3-Oxooctodecanoyl-ACP ⇌ NADP + 3-Hydroxyoctodecanoyl-ACP  (cytosol_0)
   Genes: Carnobacterium_maltaromaticum_S44_bc39__testmultiplegenomes.RAST.CDS.2368 or Carnobacterium_maltaromaticum_S44_bc39__testmultiplegenomes.RAST.CDS.2369

199. trans-Octodec-2-enoyl-ACP hydro-lyase, EC 4.2.1.0
   3-Hydroxyoctodecanoyl-ACP ⇌ H2O + trans-Octodec-2-enoyl-ACP  (cytosol_0)
   Genes: Carnobacterium_maltaromaticum_S44_bc39__testmultiplegenomes.RAST.CDS.2364

200. rxn04132
   H2O + 5-Hydroxyisourate → CO2 + H+ + (R)-Allantoin  (cytosol_0)
   Genes: unknown gene

201. anteisopentadecanoyl-Diacylglycerol kinase, EC 2.7.1.107
   ATP + 1,2-Dianteisopentadecanoyl-sn-glycerol ⇌ ADP + 1,2-dianteisopentadecanoyl-sn-glycerol 3-phosphate  (cytosol_0)
   Genes: Carnobacterium_maltaromaticum_S44_bc39__testmultiplegenomes.RAST.CDS.2070

202. anteisopentadecanoyl-phosphatidate cytidylyltransferase, EC 2.7.7.41
   CTP + 1,2-dianteisopentadecanoyl-sn-glycerol 3-phosphate → PPi + H+ + CDP-1,2-dianteisopentadecanoylglycerol  (cytosol_0)
   Genes: Carnobacterium_maltaromaticum_S44_bc39__testmultiplegenomes.RAST.CDS.2249

203. 5'-nucleotidase (dIMP), EC 3.1.3.5
   H2O + dIMP → Phosphate + Deoxyinosine  (cytosol_0)
   Genes: Carnobacterium_maltaromaticum_S44_bc39__testmultiplegenomes.RAST.CDS.3078 or Carnobacterium_maltaromaticum_S44_bc39__testmultiplegenomes.RAST.CDS.3077

204. anteisopentadecanoyl-lipoteichoic acid synthesis (n=24), linked, unsubstituted, EC 2.7.8.12
   24 CDPglycerol + Diglucosyl-1,2 dianteisopentadecanoylglycerol ⇌ 24 CMP + 24 H+ + Anteisopentadecanoyllipoteichoic acid (n=24), linked, unsubstituted  (cytosol_0)
   Genes: Carnobacterium_maltaromaticum_S44_bc39__testmultiplegenomes.RAST.CDS.930

205. anteisopentadecanoyl-lipoteichoic acid synthesis (n=24), linked, N-acetylglucosamine substituted, EC 2.7.8.-
   24 UDP-N-acetylglucosamine + Anteisopentadecanoyllipoteichoic acid (n=24), linked, unsubstituted ⇌ 24 UDP + Anteisopentadecanoyllipoteichoic acid (n=24), linked, N-acetyl-D-glucosamine  (cytosol_0)
   Genes: Carnobacterium_maltaromaticum_S44_bc39__testmultiplegenomes.RAST.CDS.3116 or Carnobacterium_maltaromaticum_S44_bc39__testmultiplegenomes.RAST.CDS.3117

206. anteisoheptadecanoyl-lipoteichoic acid synthesis (n=24), linked, unsubstituted, EC 2.7.8.12
   24 CDPglycerol + Diglucosyl-1,2 dianteisoheptadecanoylglycerol ⇌ 24 CMP + 24 H+ + Anteisoheptadecanoyllipoteichoic acid (n=24), linked, unsubstituted  (cytosol_0)
   Genes: Carnobacterium_maltaromaticum_S44_bc39__testmultiplegenomes.RAST.CDS.930

207. Lysophospholipase L2 (2-acylglycerophosphoethanolamine, n-C14:1), EC 3.1.1.5
   H2O + 2-Acyl-sn-glycero-3-phosphoethanolamine tetradec-7-enoyl → H+ + Glycerophosphoethanolamine + tetradecenoate  (cytosol_0)
   Genes: Carnobacterium_maltaromaticum_S44_bc39__testmultiplegenomes.RAST.CDS.105

208. ATP:5-dehydro-2-deoxy-D-gluconate 6-phosphotransferase
   ATP + DKH → ADP + H+ + DKHP  (cytosol_0)
   Genes: Carnobacterium_maltaromaticum_S44_bc39__testmultiplegenomes.RAST.CDS.2653 or Carnobacterium_maltaromaticum_S44_bc39__testmultiplegenomes.RAST.CDS.2654

209. FACOAL140(ISO), EC 6.2.1.3
   ATP + CoA + fa1 → PPi + AMP + fa1coa  (cytosol_0)
   Genes: Carnobacterium_maltaromaticum_S44_bc39__testmultiplegenomes.RAST.CDS.212

210. 9-methyl-trans-dec-2-enoyl-ACP:NAD+ oxidoreductase (A-specific), EC 1.3.1.0
   NADH + H+ + 9-methyl-trans-dec-2-enoyl-ACP → NAD + 9-methyl-decanoyl-ACP  (cytosol_0)
   Genes: Carnobacterium_maltaromaticum_S44_bc39__testmultiplegenomes.RAST.CDS.2781

211. PPTT, EC 2.5.1.-, 2.5.1.33
   Isopentenyldiphosphate + pendp → PPi + H+ + all-trans-Hexaprenyl diphosphate  (cytosol_0)
   Genes: Carnobacterium_maltaromaticum_S44_bc39__testmultiplegenomes.RAST.CDS.4064 or Carnobacterium_maltaromaticum_S44_bc39__testmultiplegenomes.RAST.CDS.4065

212. trans-hexaprenyltranstransferase, EC 2.5.1.-, 2.5.1.30
   Isopentenyldiphosphate + all-trans-Hexaprenyl diphosphate → PPi + H+ + all-trans-Heptaprenyl diphosphate  (cytosol_0)
   Genes: Carnobacterium_maltaromaticum_S44_bc39__testmultiplegenomes.RAST.CDS.4065 and Carnobacterium_maltaromaticum_S44_bc39__testmultiplegenomes.RAST.CDS.4064

213. rxn12008, EC 2.5.1.-
   Isopentenyldiphosphate + all-trans-Heptaprenyl diphosphate → PPi + H+ + Farnesylfarnesylgeraniol  (cytosol_0)
   Genes: unknown gene

214. 4-methyl-trans-pent-2-enoyl-ACP:NAD+ oxidoreductase (A-specific), EC 1.3.1.0
   NADH + H+ + 4-methyl-trans-pent-2-enoyl-ACP → NAD + 4-methyl-pentanoyl-ACP  (cytosol_0)
   Genes: Carnobacterium_maltaromaticum_S44_bc39__testmultiplegenomes.RAST.CDS.2781

215. 12-methyl-trans-tridec-2-enoyl-ACP:NAD+ oxidoreductase (A-specific), EC 1.3.1.0
   NADH + H+ + 12-methyl-trans-tridec-2-enoyl-ACP → NAD + 12-methyl-tridecanoyl-ACP  (cytosol_0)
   Genes: Carnobacterium_maltaromaticum_S44_bc39__testmultiplegenomes.RAST.CDS.2781

216. FACOAL170(ISO), EC 6.2.1.3
   ATP + CoA + fa11 → PPi + AMP + fa11coa  (cytosol_0)
   Genes: Carnobacterium_maltaromaticum_S44_bc39__testmultiplegenomes.RAST.CDS.212

217. isopentadecanoyl-lipoteichoic acid synthesis (n=24), linked, unsubstituted, EC 2.7.8.12
   24 CDPglycerol + Diglucosyl-1,2 diisopentadecanoylglycerol ⇌ 24 CMP + 24 H+ + Isopentadecanoyllipoteichoic acid (n=24), linked, unsubstituted  (cytosol_0)
   Genes: Carnobacterium_maltaromaticum_S44_bc39__testmultiplegenomes.RAST.CDS.930

218. isopentadecanoyl-lipoteichoic acid synthesis (n=24), linked, N-acetylglucosamine substituted, EC 2.7.8.-
   24 UDP-N-acetylglucosamine + Isopentadecanoyllipoteichoic acid (n=24), linked, unsubstituted ⇌ 24 UDP + Isopentadecanoyllipoteichoic acid (n=24), linked, N-acetyl-D-glucosamine  (cytosol_0)
   Genes: Carnobacterium_maltaromaticum_S44_bc39__testmultiplegenomes.RAST.CDS.3116 or Carnobacterium_maltaromaticum_S44_bc39__testmultiplegenomes.RAST.CDS.3117

219. 4-methyl-3-hydroxy-hexanoyl-ACP hydro-lyase, EC 4.2.1.0
   4-methyl-3-hydroxy-hexanoyl-ACP ⇌ H2O + 4-methyl-trans-hex-2-enoyl-ACP  (cytosol_0)
   Genes: Carnobacterium_maltaromaticum_S44_bc39__testmultiplegenomes.RAST.CDS.2364

220. 4-methyl-trans-hex-2-enoyl-ACP:NAD+ oxidoreductase (A-specific), EC 1.3.1.0
   NADH + H+ + 4-methyl-trans-hex-2-enoyl-ACP → NAD + 4-methyl-hexanoyl-ACP  (cytosol_0)
   Genes: Carnobacterium_maltaromaticum_S44_bc39__testmultiplegenomes.RAST.CDS.2781

221. FACOAL150(ISO), EC 6.2.1.3
   ATP + CoA + fa3 → PPi + AMP + fa3coa  (cytosol_0)
   Genes: Carnobacterium_maltaromaticum_S44_bc39__testmultiplegenomes.RAST.CDS.212

222. Lysophospholipase L2 (2-acylglycerophosphotidate, n-C14:1), EC 3.1.1.5
   H2O + 2-tetradec-7-enoyl-sn-glycerol 3-phosphate → 2 H+ + Glycerol-3-phosphate + tetradecenoate  (cytosol_0)
   Genes: Carnobacterium_maltaromaticum_S44_bc39__testmultiplegenomes.RAST.CDS.105

223. murein D,D-endopeptidase (murein4px4px4p) (periplasm)
   H2O + three disacharide linked murein units (tetrapeptide crosslinked tetrapeptide (A2pm->D-ala) & tetrapeptide corsslinked tetrapeptide (A2pm->D-ala)) (middle of chain) ⇌ three disacharide linked murein units (tetrapeptide crosslinked tetrapeptide (A2pm->D-ala), one uncrosslinked tetrapaptide) (middle of chain)  (cytosol_0)
   Genes: Carnobacterium_maltaromaticum_S44_bc39__testmultiplegenomes.RAST.CDS.1021 or Carnobacterium_maltaromaticum_S44_bc39__testmultiplegenomes.RAST.CDS.948 or Carnobacterium_maltaromaticum_S44_bc39__testmultiplegenomes.RAST.CDS.949 or Carnobacterium_maltaromaticum_S44_bc39__testmultiplegenomes.RAST.CDS.262 or Carnobacterium_maltaromaticum_S44_bc39__testmultiplegenomes.RAST.CDS.29

224. diacylglycerol kinase (n-C12:0), EC 2.7.1.107
   ATP + 1,2-Diacyl-sn-glycerol didodecanoyl → ADP + 1,2-didodecanoyl-sn-glycerol 3-phosphate  (cytosol_0)
   Genes: Carnobacterium_maltaromaticum_S44_bc39__testmultiplegenomes.RAST.CDS.2070

225. CDP-diacylglycerol synthetase (n-C12:0), EC 2.7.7.41
   CTP + 1,2-didodecanoyl-sn-glycerol 3-phosphate → PPi + H+ + CDP-1,2-didodecanoylglycerol  (cytosol_0)
   Genes: Carnobacterium_maltaromaticum_S44_bc39__testmultiplegenomes.RAST.CDS.2249

226. 6 phospho beta D glucosyl 1 4 D glucose 6 phosphoglucohydrolase, EC 3.2.1.86
   H2O + cellobiose 6-phoshate → D-Glucose + D-glucose-6-phosphate  (cytosol_0)
   Genes: Carnobacterium_maltaromaticum_S44_bc39__testmultiplegenomes.RAST.CDS.4110 or Carnobacterium_maltaromaticum_S44_bc39__testmultiplegenomes.RAST.CDS.236 or Carnobacterium_maltaromaticum_S44_bc39__testmultiplegenomes.RAST.CDS.2790 or Carnobacterium_maltaromaticum_S44_bc39__testmultiplegenomes.RAST.CDS.887 or Carnobacterium_maltaromaticum_S44_bc39__testmultiplegenomes.RAST.CDS.3818 or Carnobacterium_maltaromaticum_S44_bc39__testmultiplegenomes.RAST.CDS.2624 or Carnobacterium_maltaromaticum_S44_bc39__testmultiplegenomes.RAST.CDS.758 or Carnobacterium_maltaromaticum_S44_bc39__testmultiplegenomes.RAST.CDS.681 or Carnobacterium_maltaromaticum_S44_bc39__testmultiplegenomes.RAST.CDS.286 or Carnobacterium_maltaromaticum_S44_bc39__testmultiplegenomes.RAST.CDS.3607 or Carnobacterium_maltaromaticum_S44_bc39__testmultiplegenomes.RAST.CDS.3451 or Carnobacterium_maltaromaticum_S44_bc39__testmultiplegenomes.RAST.CDS.156 or Carnobacterium_maltaromaticum_S44_bc39__testmultiplegenomes.RAST.CDS.3477 or Carnobacterium_maltaromaticum_S44_bc39__testmultiplegenomes.RAST.CDS.169 or Carnobacterium_maltaromaticum_S44_bc39__testmultiplegenomes.RAST.CDS.3476 or Carnobacterium_maltaromaticum_S44_bc39__testmultiplegenomes.RAST.CDS.1126 or Carnobacterium_maltaromaticum_S44_bc39__testmultiplegenomes.RAST.CDS.3341 or Carnobacterium_maltaromaticum_S44_bc39__testmultiplegenomes.RAST.CDS.3606 or Carnobacterium_maltaromaticum_S44_bc39__testmultiplegenomes.RAST.CDS.285 or Carnobacterium_maltaromaticum_S44_bc39__testmultiplegenomes.RAST.CDS.2623 or Carnobacterium_maltaromaticum_S44_bc39__testmultiplegenomes.RAST.CDS.1065 or Carnobacterium_maltaromaticum_S44_bc39__testmultiplegenomes.RAST.CDS.3817 or Carnobacterium_maltaromaticum_S44_bc39__testmultiplegenomes.RAST.CDS.1187

227. 8-methyl-trans-non-2-enoyl-ACP:NAD+ oxidoreductase (A-specific), EC 1.3.1.0
   NADH + H+ + 8-methyl-trans-non-2-enoyl-ACP → NAD + 8-methyl-nonanoyl-ACP  (cytosol_0)
   Genes: Carnobacterium_maltaromaticum_S44_bc39__testmultiplegenomes.RAST.CDS.2781

228. myristoyl-lipoteichoic acid synthesis (n=24), linked, unsubstituted, EC 2.7.8.12
   24 CDPglycerol + Diglucosyl-1,2 dimyristoylglycerol ⇌ 24 CMP + 24 H+ + Myristoyllipoteichoic acid (n=24), linked, unsubstituted  (cytosol_0)
   Genes: Carnobacterium_maltaromaticum_S44_bc39__testmultiplegenomes.RAST.CDS.930

229. myristoyl-lipoteichoic acid synthesis (n=24), linked, glucose substituted, EC 2.4.1.52
   24 UDP-glucose + Myristoyllipoteichoic acid (n=24), linked, unsubstituted ⇌ 24 UDP + Myristoyllipoteichoic acid (n=24), linked, glucose substituted  (cytosol_0)
   Genes: Carnobacterium_maltaromaticum_S44_bc39__testmultiplegenomes.RAST.CDS.19 or Carnobacterium_maltaromaticum_S44_bc39__testmultiplegenomes.RAST.CDS.20 or Carnobacterium_maltaromaticum_S44_bc39__testmultiplegenomes.RAST.CDS.21

230. myristoyl-lipoteichoic acid synthesis (n=24), linked, N-acetylglucosamine substituted, EC 2.7.8.-
   24 UDP-N-acetylglucosamine + Myristoyllipoteichoic acid (n=24), linked, unsubstituted ⇌ 24 UDP + Myristoyllipoteichoic acid (n=24), linked, N-acetyl-D-glucosamine  (cytosol_0)
   Genes: Carnobacterium_maltaromaticum_S44_bc39__testmultiplegenomes.RAST.CDS.3116 or Carnobacterium_maltaromaticum_S44_bc39__testmultiplegenomes.RAST.CDS.3117

231. Undecaprenyl-diphospho-N-acetylmuramoyl-(N-acetylglucosamine)-, EC 6.3.1.2
   ATP + NH3 + Undecaprenyl-diphospho-N-acetylmuramoyl--N-acetylglucosamine-L-ala-D-glu-meso-2-6-diaminopimeloyl-D-ala-D-ala → ADP + Phosphate + H+ + Undecaprenyl-diphospho-N-acetylmuramoyl-(N-acetylglucosamine)-L-alanyl-D-glutaminyl-meso-2,6-diaminopimeloyl-D-alanyl-D-alanine  (cytosol_0)
   Genes: Carnobacterium_maltaromaticum_S44_bc39__testmultiplegenomes.RAST.CDS.2387 or Carnobacterium_maltaromaticum_S44_bc39__testmultiplegenomes.RAST.CDS.2388

232. CDP-glycerol:poly(glycerophosphate) glycerophosphotransferase, EC 2.7.8.12
   45 CDPglycerol + N-Acetyl-beta-D-mannosaminyl-1,4-N-acetyl-D- glucosaminyldiphosphoundecaprenol ⇌ 45 CMP + 45 H+ + Prenol-45n teichoic acid  (cytosol_0)
   Genes: Carnobacterium_maltaromaticum_S44_bc39__testmultiplegenomes.RAST.CDS.930

233. Poly(glycerol-phosphate) alpha-glucosyltransferase, EC 2.4.1.52
   45 UDP-glucose + Prenol-45n teichoic acid ⇌ 45 UDP + Prenol-45n teichoic acid-glucose substituted  (cytosol_0)
   Genes: Carnobacterium_maltaromaticum_S44_bc39__testmultiplegenomes.RAST.CDS.21 or Carnobacterium_maltaromaticum_S44_bc39__testmultiplegenomes.RAST.CDS.19 or Carnobacterium_maltaromaticum_S44_bc39__testmultiplegenomes.RAST.CDS.20

234. rxn04133
   H2O + 5-Hydroxyisourate → CO2 + H+ + Allantoin  (cytosol_0)
   Genes: unknown gene

235. Allantoin amidohydrolase, EC 3.5.2.5
   H2O + Allantoin ⇌ Allantoate  (cytosol_0)
   Genes: Carnobacterium_maltaromaticum_S44_bc39__testmultiplegenomes.RAST.CDS.239 or Carnobacterium_maltaromaticum_S44_bc39__testmultiplegenomes.RAST.CDS.238

236. 3-hydroxyacyl-[acyl-carrier-protein] dehydratase (n-C14:1), EC 4.2.1.61
   (R)-3-hydroxy-cis-myristol-7-eoyl-[acyl-carrier protein] ⇌ H2O + trans-3-cis-7-myristoleoyl-[acyl-carrier protein]  (cytosol_0)
   Genes: Carnobacterium_maltaromaticum_S44_bc39__testmultiplegenomes.RAST.CDS.2364

237. palmitoyl-lipoteichoic acid synthesis (n=24), linked, unsubstituted, EC 2.7.8.12
   24 CDPglycerol + Diglucosyl-1,2 dipalmitoylglycerol ⇌ 24 CMP + 24 H+ + Palmitoyllipoteichoic acid (n=24), linked, unsubstituted  (cytosol_0)
   Genes: Carnobacterium_maltaromaticum_S44_bc39__testmultiplegenomes.RAST.CDS.930

238. palmitoyl-lipoteichoic acid synthesis (n=24), linked, glucose substituted, EC 2.4.1.52
   24 UDP-glucose + Palmitoyllipoteichoic acid (n=24), linked, unsubstituted ⇌ 24 UDP + Palmitoyllipoteichoic acid (n=24), linked, glucose substituted  (cytosol_0)
   Genes: Carnobacterium_maltaromaticum_S44_bc39__testmultiplegenomes.RAST.CDS.21 or Carnobacterium_maltaromaticum_S44_bc39__testmultiplegenomes.RAST.CDS.19 or Carnobacterium_maltaromaticum_S44_bc39__testmultiplegenomes.RAST.CDS.20

239. palmitoyl-lipoteichoic acid synthesis (n=24), linked, N-acetylglucosamine substituted, EC 2.7.8.-
   24 UDP-N-acetylglucosamine + Palmitoyllipoteichoic acid (n=24), linked, unsubstituted ⇌ 24 UDP + Palmitoyllipoteichoic acid (n=24), linked, N-acetyl-D-glucosamine  (cytosol_0)
   Genes: Carnobacterium_maltaromaticum_S44_bc39__testmultiplegenomes.RAST.CDS.3116 or Carnobacterium_maltaromaticum_S44_bc39__testmultiplegenomes.RAST.CDS.3117

240. isotetradecanoyl-Diacylglycerol kinase, EC 2.7.1.107
   ATP + 1,2-Diisotetradecanoyl-sn-glycerol ⇌ ADP + 1,2-diisotetradecanoyl-sn-glycerol 3-phosphate  (cytosol_0)
   Genes: Carnobacterium_maltaromaticum_S44_bc39__testmultiplegenomes.RAST.CDS.2070

241. isotetradecanoyl-phosphatidate cytidylyltransferase, EC 2.7.7.41
   CTP + 1,2-diisotetradecanoyl-sn-glycerol 3-phosphate → PPi + H+ + CDP-1,2-diisotetradecanoylglycerol  (cytosol_0)
   Genes: Carnobacterium_maltaromaticum_S44_bc39__testmultiplegenomes.RAST.CDS.2249

242. Nucleoside triphosphate pyrophosphorylase (dttp), EC 3.6.1.-
   H2O + TTP → PPi + 2 H+ + dTMP  (cytosol_0)
   Genes: Carnobacterium_maltaromaticum_S44_bc39__testmultiplegenomes.RAST.CDS.584

243. diacylglycerol kinase (n-C14:0), EC 2.7.1.107
   ATP + 1,2-Diacyl-sn-glycerol ditetradecanoyl → ADP + 1,2-ditetradecanoyl-sn-glycerol 3-phosphate  (cytosol_0)
   Genes: Carnobacterium_maltaromaticum_S44_bc39__testmultiplegenomes.RAST.CDS.2070

244. CDP-diacylglycerol synthetase (n-C14:0), EC 2.7.7.41
   CTP + 1,2-ditetradecanoyl-sn-glycerol 3-phosphate → PPi + H+ + CDP-1,2-ditetradecanoylglycerol  (cytosol_0)
   Genes: Carnobacterium_maltaromaticum_S44_bc39__testmultiplegenomes.RAST.CDS.2249

245. (S)-2-Aceto-2-hydroxybutanoate pyruvate-lyase (carboxylating), EC 2.2.1.6
   2-Oxobutyrate + 2-Hydroxyethyl-ThPP ⇌ TPP + 2-Aceto-2-hydroxybutanoate  (cytosol_0)
   Genes: (Carnobacterium_maltaromaticum_S44_bc39__testmultiplegenomes.RAST.CDS.4252 or Carnobacterium_maltaromaticum_S44_bc39__testmultiplegenomes.RAST.CDS.4251) and Carnobacterium_maltaromaticum_S44_bc39__testmultiplegenomes.RAST.CDS.4250

246. diacylglycerol kinase (n-C16:1), EC 2.7.1.107
   ATP + 1,2-Diacyl-sn-glycerol dihexadec-9-enoyl → ADP + 1,2-dihexadec-9-enoyl-sn-glycerol 3-phosphate  (cytosol_0)
   Genes: Carnobacterium_maltaromaticum_S44_bc39__testmultiplegenomes.RAST.CDS.2070

247. CDP-diacylglycerol synthetase (n-C16:1), EC 2.7.7.41
   CTP + 1,2-dihexadec-9-enoyl-sn-glycerol 3-phosphate → PPi + H+ + CDP-1,2-dihexadec-9-enoylglycerol  (cytosol_0)
   Genes: Carnobacterium_maltaromaticum_S44_bc39__testmultiplegenomes.RAST.CDS.2249

248. rxn42230_c0, EC 2.5.1.17
   2 ATP + Reduced-Flavoproteins + 2 Cbi(II) ⇌ 3 H+ + 2 Triphosphate + 2 Adenosyl cobinamide + Oxidized-Flavoproteins  (cytosol_0)
   Genes: (Carnobacterium_maltaromaticum_S44_bc39__testmultiplegenomes.RAST.CDS.537 or Carnobacterium_maltaromaticum_S44_bc39__testmultiplegenomes.RAST.CDS.556) or (Carnobacterium_maltaromaticum_S44_bc39__testmultiplegenomes.RAST.CDS.556 or Carnobacterium_maltaromaticum_S44_bc39__testmultiplegenomes.RAST.CDS.537)

249. adenylate kinase (Inorganic triphosphate)
   AMP + Triphosphate ⇌ ADP + PPi  (cytosol_0)
   Genes: Carnobacterium_maltaromaticum_S44_bc39__testmultiplegenomes.RAST.CDS.3981

250. RXN-13329
   NH3 + Glyoxalate → H2O + Iminoglycine  (cytosol_0)
   Genes: unknown gene

251. enterobactin Fe(III) binding (spontaneous)
   Enterobactin + fe3 → Fe-enterochlin  (extracellular_0)
   Genes: unknown gene

252. LPS heptose kinase I (LPS core synthesis)
   heptosyl-heptosyl-kdo2-lipidA + ATP → ADP + 4 H+ + phospho-heptosyl-heptosyl-kdo2-lipidA  (cytosol_0)
   Genes: unknown gene

253. heptosyltransferase III (LPS core synthesis)
   ADP-L-glycero-D-manno-heptose + phospho-heptosyl-heptosyl-kdo2-lipidA → ADP + heptosyl-phospho-heptosyl-heptosyl-kdo2-lipidA  (cytosol_0)
   Genes: unknown gene

254. LPS heptose kinase II (LPS core synthesis)
   ATP + heptosyl-phospho-heptosyl-heptosyl-kdo2-lipidA → phospho-heptosyl-phospho-heptosyl-heptosyl-kdo2-lipidA + H+ + ADP  (cytosol_0)
   Genes: unknown gene

255. 3-deoxy-D-manno-octulosonic acid transferase III (LPS core biosynthesis)
   phospho-heptosyl-phospho-heptosyl-heptosyl-kdo2-lipidA + CMP-KDO → H+ + kdo-phospho-heptosyl-phospho-heptosyl-heptosyl-kdo2-lipidA + CMP  (cytosol_0)
   Genes: unknown gene

256. rhamnosyltransferase I (LPS core biosynthesis)
   4 H+ + kdo-phospho-heptosyl-phospho-heptosyl-heptosyl-kdo2-lipidA + dTDP-rhamnose → inner core oligosaccharide lipid A + dTDP  (cytosol_0)
   Genes: unknown gene

257. glucosyltransferase I (LPS core synthesis)
   UDP-glucose + inner core oligosaccharide lipid A → glucosyl-inner core oligosaccharide lipid A + 4 H+ + UDP  (cytosol_0)
   Genes: unknown gene

258. galactosyltransferase I (LPS core synthesis)
   UDP-glucose + glucosyl-inner core oligosaccharide lipid A → UDP + galactosyl-glucosyl-inner core oligosaccharide lipid A  (cytosol_0)
   Genes: unknown gene

259. glucosyltransferase II (LPS core synthesis)
   UDP-glucose + galactosyl-glucosyl-inner core oligosaccharide lipid A → UDP + glucosyl-galactosyl-glucosyl-inner core oligosaccharide lipid A  (cytosol_0)
   Genes: unknown gene

260. glucosyltransferase III (LPS core synthesis)
   UDP-glucose + glucosyl-galactosyl-glucosyl-inner core oligosaccharide lipid A → UDP + glucosyl-glucosyl-galactosyl-glucosyl-inner core oligosaccharide lipid A  (cytosol_0)
   Genes: unknown gene

261. heptosyltransferase IV (LPS core synthesis)
   glucosyl-glucosyl-galactosyl-glucosyl-inner core oligosaccharide lipid A + ADP-L-glycero-D-manno-heptose → ADP + core oligosaccharide lipid A  (cytosol_0)
   Genes: unknown gene

262. Adenosine 3 5 bisphosphate 3 phosphohydrolase, EC 3.1.3.7
   H2O + Adenosine 3-5-bisphosphate → Phosphate + AMP  (cytosol_0)
   Genes: unknown gene

263. Maltodextrin phosphorylase (maltoheptaose)
   Phosphate + Maltoheptaose → Maltohexaose + Glucose-1-phosphate  (cytosol_0)
   Genes: unknown gene

264. 2-octaprenylphenol hydroxylase
   2 2-Octaprenylphenol + O2 → 2 2-Octaprenyl-6-hydroxyphenol  (cytosol_0)
   Genes: unknown gene

265. biotin-carboxyl-carrier-protein:carbon-dioxide ligase (ADP-forming), EC 6.3.4.14
   ATP + H2CO3 + Holo-[carboxylase] → ADP + Phosphate + H+ + Carboxybiotin-carboxyl-carrier protein  (cytosol_0)
   Genes: Carnobacterium_maltaromaticum_S44_bc39__testmultiplegenomes.RAST.CDS.2363 and Carnobacterium_maltaromaticum_S44_bc39__testmultiplegenomes.RAST.CDS.2365

266. Acetyl-CoA:carbon-dioxide ligase (ADP-forming), EC 6.4.1.2
   Acetyl-CoA + Carboxybiotin-carboxyl-carrier protein → Malonyl-CoA + Holo-[carboxylase]  (cytosol_0)
   Genes: (Carnobacterium_maltaromaticum_S44_bc39__testmultiplegenomes.RAST.CDS.2362 or Carnobacterium_maltaromaticum_S44_bc39__testmultiplegenomes.RAST.CDS.2361) and Carnobacterium_maltaromaticum_S44_bc39__testmultiplegenomes.RAST.CDS.2360